One subsystem of Lactobacillus jensenii strain TL2937 (Tjmoutinho/Lactobacillus), a genome-scale metabolic model of Lactobacillus jensenii: 5 reactions and 2 genes.
The model file names no subsystems; reactions are grouped by the subsystem or pathway that their identifiers have in BiGG, VMH, KEGG or MetaCyc, so a group may be only a fragment of its pathway.

- NAD + 2-methyl-3-hydroxy-butyryl-CoA ⇌ NADH + H+ + 2-Methylacetoacetyl-CoA in the cytosol. (2S,3S)-3-hydroxy-2-methylbutanoyl-CoA:NAD+ oxidoreductase (EC 1.1.1.178, 1.1.1.35), encoded by 109790_._30_._peg_._438 or 109790_._30_._peg_._438.
- Acetyl-CoA + Propionyl-CoA ⇌ CoA + 2-Methylacetoacetyl-CoA in the cytosol. acetyl-CoA:propanoyl-CoA 2-C-acetyltransferase (EC 2.3.1.16, 2.3.1.9), encoded by 109790_._30_._peg_._763.
- 2-Oxoglutarate + L-Isoleucine → L-Glutamate + 3MOP in the cytosol. L-Isoleucine:2-oxoglutarate aminotransferase (EC 2.6.1.42), no gene assigned.
- H2O + NAD + L-Leucine → NADH + NH3 + H+ + 4MOP in the cytosol. L-leucine:NAD+ oxidoreductase(deaminating) (EC 1.4.1.9), no gene assigned.
- 2-methyl-3-hydroxy-butyryl-CoA → H2O + Tiglyl-CoA in the cytosol. (2S,3S)-3-Hydroxy-2-methylbutanoyl-CoA hydro-liase (EC 4.2.1.17), no gene assigned.

Genes: 109790_._30_._peg_._438, 109790_._30_._peg_._763

Subsystem: Valine, leucine and isoleucine degradation